Cardiolipin Biosynthesis CL(14:0/22:6(4Z,7Z,10Z,13Z,16Z,19Z)/20:2(11Z,14Z)/14:0) (SMP0221431)

Organism: Homo sapiens
Category: Metabolic

Reactions among these elements:
1. Dihydroxyacetone phosphate + NADH => Glycerol 3-phosphate + NAD; catalyst: Glycerol-3-phosphate dehydrogenase [NAD(+)], cytoplasmic (GPD1)
2. CDP-DG(14:0/18:1(9Z)) + Glycerol 3-phosphate => PGP(14:0/18:1(9Z)) + Cytidine monophosphate; catalyst: CDP-diacylglycerol--glycerol-3-phosphate 3-phosphatidyltransferase, mitochondrial
3. Tetradecanoyl-CoA  + Glycerol 3-phosphate => Coenzyme A + LysoPA(14:0/0:0); catalyst: Glycerol-3-phosphate acyltransferase (GPAM), glycerol-3-phosphate acyltransferase
4. LysoPA(14:0/0:0) + Oleoyl-CoA => Coenzyme A + PA(14:0/18:1(9Z)); catalyst: 1-Acyl-sn-glycerol-3-phosphate acyltransferase epsilon

Proteins:
Glycerol-3-phosphate dehydrogenase [NAD(+)], cytoplasmic (GPD1, P21695); 1-Acyl-sn-glycerol-3-phosphate acyltransferase epsilon (AGPAT5, Q9NUQ2); Phosphatidate cytidylyltransferase 2 (CDS2, O95674); CDP-diacylglycerol--glycerol-3-phosphate 3-phosphatidyltransferase, mitochondrial (PGS1, Q32NB8); Phosphatidylglycerophosphatase and protein-tyrosine phosphatase 1 (PTPMT1, Q8WUK0); Cardiolipin synthase (CRLS1, Q9UJA2); Glycerol-3-phosphate acyltransferase

Genes in the diagram:
GPAM

Metabolites:
CDP-DG(14:0/18:1(9Z)); Coenzyme A; Cytidine monophosphate; Cytidine triphosphate; Dihydroxyacetone phosphate; Glycerol 3-phosphate; Hydrogen Ion; LysoPA(14:0/0:0); NAD; NADH; Oleoyl-CoA; PA(14:0/18:1(9Z)); PG(16:0/16:0); PGP(14:0/18:1(9Z)); Phosphate; Pyrophosphate; Tetradecanoyl-CoA ; Water

Description:
Cardiolipin (CL) is an important component of the inner mitochondrial membrane where it constitutes about 20% of the total lipid composition. It is essential for the optimal function of numerous enzymes that are involved in mitochondrial energy metabolism (Wikipedia). Cardiolipin biosynthesis occurs mainly in the mitochondria, but there also exists an alternative synthesis route for CDP-diacylglycerol that takes place in the endoplasmic reticulum. This second route may supplement this pathway. All membrane-localized enzymes are coloured dark green in the image. First, dihydroxyacetone phosphate (or glycerone phosphate) from glycolysis is used by the cytosolic enzyme glycerol-3-phosphate dehydrogenase [NAD(+)] to synthesize sn-glycerol 3-phosphate. Second, the mitochondrial outer membrane enzyme glycerol-3-phosphate acyltransferase esterifies an acyl-group to the sn-1 position of sn-glycerol 3-phosphate to form 1-acyl-sn-glycerol 3-phosphate (lysophosphatidic acid or LPA). Third, the enzyme 1-acyl-sn-glycerol-3-phosphate acyltransferase converts LPA into phosphatidic acid (PA or 1,2-diacyl-sn-glycerol 3-phosphate) by esterifying an acyl-group to the sn-2 position of the glycerol backbone. PA is then transferred to the inner mitochondrial membrane to continue cardiolipin synthesis. Fourth, magnesium-dependent phosphatidate cytidylyltransferase catalyzes the conversion of PA into CDP-diacylglycerol. Fifth, CDP-diacylglycerol--glycerol-3-phosphate 3-phosphatidyltransferase synthesizes phosphatidylglycerophosphate (PGP). Sixth, phosphatidylglycerophosphatase and protein-tyrosine phosphatase dephosphorylates PGP to form phosphatidylglycerol (PG). Last, cardiolipin synthase catalyzes the synthesis of cardiolipin by transferring a phosphatidyl group from a second CDP-diacylglycerol to PG. It requires a divalent metal cation cofactor.

References:
PMID 16678169, PMID 21173190, PMID 22409430, PMID 18238778, PMID 16460752, PMID 24549054, PMID 7772607, PMID 14702039, PMID 17974005